A KEGG organism pathway
Organism: Ictidomys tridecemlineatus (thirteen-lined ground squirrel) (Eukaryotes > Animals > Mammals > Rodents)
Projected from a reference pathway through KEGG orthologs, so not all of it need apply to this organism.

[Reaction sequence 1]
(1) ADP => dADP. dADP + Thioredoxin disulfide + H2O <=> Thioredoxin + ADP (R02017, EC 1.17.4.1). Catalysed by ribonucleoside-diphosphate reductase subunit M1: Rrm1 (101960362); ribonucleoside-diphosphate reductase subunit M2: Rrm2b (101966757).
(2) dADP <=> dATP. ATP + dADP <=> ADP + dATP (R01137, EC 2.7.4.6). Catalysed by nucleoside-diphosphate kinase: 101972188, Nme2 (101972645), Nme3 (101973762), Nme7 (101975943), Nme6 (101976631), Nme4 (101978096); adenylate/nucleoside-diphosphate kinase: Ak9 (101971041).
(3) New starting compound: GDP => dGDP. dGDP + Thioredoxin disulfide + H2O <=> GDP + Thioredoxin (R02019, EC 1.17.4.1). Catalysed by ribonucleoside-diphosphate reductase subunit M1: Rrm1; ribonucleoside-diphosphate reductase subunit M2: Rrm2b.
(4) dGDP <=> dGTP. ATP + dGDP <=> ADP + dGTP (R01857, EC 2.7.4.6). Catalysed by nucleoside-diphosphate kinase: 101972188, Nme2, Nme3, Nme7, Nme6, Nme4; adenylate/nucleoside-diphosphate kinase: Ak9.
(5) New starting compound: CDP => dCDP. dCDP + Thioredoxin disulfide + H2O <=> Thioredoxin + CDP (R02024, EC 1.17.4.1). Catalysed by ribonucleoside-diphosphate reductase subunit M1: Rrm1; ribonucleoside-diphosphate reductase subunit M2: Rrm2b.
(6) dCDP <=> dCTP. ATP + dCDP <=> ADP + dCTP (R02326, EC 2.7.4.6). Catalysed by nucleoside-diphosphate kinase: 101972188, Nme2, Nme3, Nme7, Nme6, Nme4; adenylate/nucleoside-diphosphate kinase: Ak9.
(7) New starting compound: UDP <=> dUDP. dUDP + Thioredoxin disulfide + H2O <=> Thioredoxin + UDP (R02018, EC 1.17.4.1). Catalysed by ribonucleoside-diphosphate reductase subunit M1: Rrm1; ribonucleoside-diphosphate reductase subunit M2: Rrm2b.
(8) dUDP <=> dUTP. ATP + dUDP <=> ADP + dUTP (R02331, EC 2.7.4.6). Catalysed by nucleoside-diphosphate kinase: 101972188, Nme2, Nme3, Nme7, Nme6, Nme4; adenylate/nucleoside-diphosphate kinase: Ak9.

[Reaction sequence 2]
(1) AMP => IMP. AMP + H2O <=> IMP + Ammonia (R00181, EC 3.5.4.6). Catalysed by AMP deaminase: Ampd3 (101956173), Ampd2 (101958436), Ampd1 (101975432).
(2) IMP => Inosine. IMP + H2O <=> Inosine + Orthophosphate (R01126, EC 3.1.3.5). Catalysed by 5'-nucleotidase: Nt5c (101956387), Nt5dc4 (101963099), Nt5c1a (101968574), Nt5c1b (101968893), Nt5c2 (101969705), 101975376, 101978535; 5'-nucleotidase: Nt5e (101971020).
(3) From the substrate of step 1: AMP => Adenosine. AMP + H2O <=> Adenosine + Orthophosphate (R00183, EC 3.1.3.5). Catalysed by 5'-nucleotidase: Nt5c, Nt5dc4, Nt5c1a, Nt5c1b, Nt5c2, 101975376, 101978535; 5'-nucleotidase: Nt5e.
(4) Adenosine => Inosine. Adenosine + H2O <=> Inosine + Ammonia (R01560, EC 3.5.4.4). Catalysed by adenosine deaminase: 101972479, Ada (101972772); purine-nucleoside/S-methyl-5'-thioadenosine phosphorylase / adenosine deaminase: 101974441; adenosine deaminase CECR1: Ada2 (101960836).
(5) Inosine <=> Hypoxanthine. Inosine + Orthophosphate <=> Hypoxanthine + alpha-D-Ribose 1-phosphate (R01863, EC 2.4.2.1). Catalysed by purine-nucleoside phosphorylase: Pnp (101970144); purine-nucleoside/S-methyl-5'-thioadenosine phosphorylase / adenosine deaminase: 101974441.
(6) Hypoxanthine => Xanthine. Hypoxanthine + NAD+ + H2O <=> Xanthine + NADH + H+ (R01768, EC 1.17.1.4). Catalysed by xanthine dehydrogenase/oxidase: Xdh (101956546). Alternatively: Hypoxanthine + Oxygen + H2O <=> Xanthine + Hydrogen peroxide (R01769, EC 1.17.3.2). Catalysed by xanthine dehydrogenase/oxidase: Xdh.
(7) Xanthine => Urate. Xanthine + NAD+ + H2O <=> Urate + NADH + H+ (R02103, EC 1.17.1.4). Catalysed by xanthine dehydrogenase/oxidase: Xdh. Alternatively: Xanthine + H2O + Oxygen <=> Urate + Hydrogen peroxide (R02107, EC 1.17.3.2). Catalysed by xanthine dehydrogenase/oxidase: Xdh.

[Reaction sequence 3]
(1) UDP <=> dUDP. Reaction R02018 (Rrm1, Rrm2b), as in step 7 of reaction sequence 1.
(2) dUDP <=> dUTP. Reaction R02331 (101972188, Nme2, Nme3, Nme7, Nme6, Nme4, Ak9), as in step 8 of reaction sequence 1.
(3) dUTP => dUMP. dUTP + H2O <=> dUMP + Diphosphate (R02100, EC 3.6.1.23). Catalysed by dUTP diphosphatase: 101969523, Dut (101971857).
(4) dUMP => dTMP. dUMP + 5,10-Methylenetetrahydrofolate <=> Dihydrofolate + dTMP (R02101, EC 2.1.1.45). Catalysed by thymidylate synthase: Tyms (101969778).
(5) dTMP => dTDP. ATP + dTMP <=> ADP + dTDP (R02094, EC 2.7.4.9). Catalysed by dTMP kinase: Dtymk (101957395).
(6) dTDP <=> dTTP. ATP + dTDP <=> ADP + dTTP (R02093, EC 2.7.4.6). Catalysed by nucleoside-diphosphate kinase: 101972188, Nme2, Nme3, Nme7, Nme6, Nme4; adenylate/nucleoside-diphosphate kinase: Ak9.

[Reaction sequence 4]
(1) IMP => N6-(1,2-Dicarboxyethyl)-AMP. GTP + IMP + L-Aspartate <=> GDP + Orthophosphate + N6-(1,2-Dicarboxyethyl)-AMP (R01135, EC 6.3.4.4). Catalysed by adenylosuccinate synthase: Adss1 (101961852), Adss2 (101971026).
(2) N6-(1,2-Dicarboxyethyl)-AMP => AMP. N6-(1,2-Dicarboxyethyl)-AMP <=> Fumarate + AMP (R01083, EC 4.3.2.2). Catalysed by adenylosuccinate lyase: Adsl (101960076), 101972720.
(3) AMP <=> ADP. ATP + AMP <=> 2 ADP (R00127, EC 2.7.4.3). Catalysed by adenylate kinase: 101958018, Ak1 (101960453), Ak2 (101965092), 101966007, Ak8 (101966585), Ak7 (101967886), Ak4 (101967903), Ak5 (101974854); adenylate kinase: Ak6 (102314766); adenylate/nucleoside-diphosphate kinase: Ak9. Alternatively: Nucleoside triphosphate + AMP <=> NDP + ADP (R00333, EC 2.7.4.10). Catalysed by nucleoside-triphosphate--adenylate kinase: Ak3 (101954340).
(4) ADP <=> ATP. ATP + NDP <=> ADP + Nucleoside triphosphate (R00331, EC 2.7.4.6). Catalysed by nucleoside-diphosphate kinase: 101972188, Nme2, Nme3, Nme7, Nme6, Nme4; adenylate/nucleoside-diphosphate kinase: Ak9.

[Reaction sequence 5]
(1) IMP => Xanthosine 5'-phosphate. IMP + NAD+ + H2O <=> Xanthosine 5'-phosphate + NADH + H+ (R01130, EC 1.1.1.205). Catalysed by IMP dehydrogenase: Impdh2 (101960579), Impdh1 (101970881).
(2) Xanthosine 5'-phosphate => GMP. ATP + Xanthosine 5'-phosphate + Ammonia <=> AMP + Diphosphate + GMP (R01230, EC 6.3.5.2). Catalysed by GMP synthase (glutamine-hydrolysing): Gmps (101967384). Alternatively: ATP + Xanthosine 5'-phosphate + L-Glutamine + H2O <=> AMP + Diphosphate + GMP + L-Glutamate (R01231, EC 6.3.5.2). Catalysed by GMP synthase (glutamine-hydrolysing): Gmps.
(3) GMP <=> GDP. ATP + GMP <=> ADP + GDP (R00332, EC 2.7.4.8). Catalysed by guanylate kinase: Guk1 (101958555).
(4) GDP <=> GTP. ATP + GDP <=> ADP + GTP (R00330, EC 2.7.4.6). Catalysed by nucleoside-diphosphate kinase: 101972188, Nme2, Nme3, Nme7, Nme6, Nme4; adenylate/nucleoside-diphosphate kinase: Ak9.

[Reaction sequence 6]
(1) UMP <=> UDP. ATP + UMP <=> ADP + UDP (R00158, EC 2.7.4.14). Catalysed by UMP-CMP kinase: Cmpk1 (101956028).
(2) UDP <=> UTP. ATP + UDP <=> ADP + UTP (R00156, EC 2.7.4.6). Catalysed by nucleoside-diphosphate kinase: 101972188, Nme2, Nme3, Nme7, Nme6, Nme4; adenylate/nucleoside-diphosphate kinase: Ak9.
(3) UTP => CTP. ATP + UTP + Ammonia <=> ADP + Orthophosphate + CTP (R00571, EC 6.3.4.2). Catalysed by CTP synthase: Ctps2 (101965375), Ctps1 (101971450). Alternatively: ATP + UTP + L-Glutamine + H2O <=> ADP + Orthophosphate + CTP + L-Glutamate (R00573, EC 6.3.4.2). Catalysed by CTP synthase: Ctps2, Ctps1.
(4) CTP <=> CDP. ATP + CDP <=> ADP + CTP (R00570, EC 2.7.4.6). Catalysed by nucleoside-diphosphate kinase: 101972188, Nme2, Nme3, Nme7, Nme6, Nme4; adenylate/nucleoside-diphosphate kinase: Ak9.

[Reaction sequence 7]
(1) GMP => Guanosine. GMP + H2O <=> Guanosine + Orthophosphate (R01227, EC 3.1.3.5). Catalysed by 5'-nucleotidase: Nt5c, Nt5dc4, Nt5c1a, Nt5c1b, Nt5c2, 101975376, 101978535; 5'-nucleotidase: Nt5e.
(2) Guanosine <=> Guanine. Guanosine + Orthophosphate <=> Guanine + alpha-D-Ribose 1-phosphate (R02147, EC 2.4.2.1). Catalysed by purine-nucleoside phosphorylase: Pnp; purine-nucleoside/S-methyl-5'-thioadenosine phosphorylase / adenosine deaminase: 101974441.
(3) Guanine => Xanthine. Guanine + H2O <=> Xanthine + Ammonia (R01676, EC 3.5.4.3). Catalysed by guanine deaminase: Gda (101965923).
(4) Xanthine => Urate. Reaction R02103 (Xdh), as in step 7 of reaction sequence 2. Alternatively: Reaction R02107 (Xdh), as in step 7 of reaction sequence 2.

[Further reactions]
ADP => AMP. ADP + H2O <=> AMP + Orthophosphate (R00122, EC 3.6.1.5). Catalysed by apyrase: Entpd3 (101957289), Entpd8 (101971742), 101974505, 101974791.
Adenine <=> AMP. AMP + Diphosphate <=> Adenine + 5-Phospho-alpha-D-ribose 1-diphosphate (R00190, EC 2.4.2.7). Catalysed by adenine phosphoribosyltransferase: Aprt (101965866).
Hypoxanthine => IMP. IMP + Diphosphate <=> Hypoxanthine + 5-Phospho-alpha-D-ribose 1-diphosphate (R01132, EC 2.4.2.8). Catalysed by hypoxanthine phosphoribosyltransferase: Hprt1 (101955334).
GDP => GMP. GDP + H2O <=> GMP + Orthophosphate (R00328, EC 3.6.1.5, 3.6.1.6). Catalysed by apyrase: Entpd3, Entpd8, 101974505, 101974791; ectonucleoside triphosphate diphosphohydrolase 5/6: Entpd5 (101976710), Entpd6 (101978043); soluble calcium-activated nucleotidase 1: Cant1 (101976746); ectonucleoside triphosphate diphosphohydrolase 4: Entpd4 (101954652).
GMP => IMP. IMP + Ammonia + NADP+ <=> GMP + NADPH + H+ (R01134, EC 1.7.1.7). Catalysed by GMP reductase: 101955123, Gmpr2 (101962151), Gmpr (101971038).
Deoxyguanosine => dGMP. ATP + Deoxyguanosine <=> ADP + dGMP (R01967, EC 2.7.1.113). Catalysed by deoxycitidine/deoxyadenosine/deoxyguanosine kinase: Dck (101969704); deoxyguanosine kinase: Dguok (101962963).
dGMP => Deoxyguanosine. dGMP + H2O <=> Deoxyguanosine + Orthophosphate (R01968, EC 3.1.3.5). Catalysed by 5'-nucleotidase: Nt5c, Nt5dc4, Nt5c1a, Nt5c1b, Nt5c2, 101975376, 101978535; 5'-nucleotidase: Nt5e.
Deoxyguanosine <=> Guanine. Deoxyguanosine + Orthophosphate <=> Guanine + 2-Deoxy-D-ribose 1-phosphate (R01969, EC 2.4.2.1). Catalysed by purine-nucleoside phosphorylase: Pnp.
Guanine => GMP. GMP + Diphosphate <=> Guanine + 5-Phospho-alpha-D-ribose 1-diphosphate (R01229, EC 2.4.2.8). Catalysed by hypoxanthine phosphoribosyltransferase: Hprt1.
dGMP <=> dGDP. ATP + dGMP <=> ADP + dGDP (R02090, EC 2.7.4.8). Catalysed by guanylate kinase: Guk1.
CDP => CMP. CDP + H2O <=> CMP + Orthophosphate (R00514, EC 3.6.1.5). Catalysed by apyrase: Entpd3, Entpd8, 101974505, 101974791.
UMP => Uridine. UMP + H2O <=> Uridine + Orthophosphate (R00963, EC 3.1.3.5). Catalysed by 5'-nucleotidase: Nt5c, Nt5dc4, Nt5c1a, Nt5c1b, Nt5c2, 101975376, 101978535; 5'-nucleotidase: Nt5e.
Uridine => UMP. ATP + Uridine <=> ADP + UMP (R00964, EC 2.7.1.48). Catalysed by uridine kinase: Uck2 (101956335), Uck1 (101959886), Uckl1 (101972092).
Uridine => UMP. GTP + Uridine <=> GDP + UMP (R00968, EC 2.7.1.48). Catalysed by uridine kinase: Uck2, Uck1, Uckl1.
Uridine <=> Uracil. Uridine + Orthophosphate <=> Uracil + alpha-D-Ribose 1-phosphate (R01876, EC 2.4.2.3). Catalysed by uridine phosphorylase: Upp2 (101963555), Upp1 (101967348).
CMP => Cytidine. CMP + H2O <=> Cytidine + Orthophosphate (R00511, EC 3.1.3.5). Catalysed by 5'-nucleotidase: Nt5c, Nt5dc4, Nt5c1a, Nt5c1b, Nt5c2, 101975376, 101978535; 5'-nucleotidase: Nt5e.
Cytidine => CMP. ATP + Cytidine <=> ADP + CMP (R00513, EC 2.7.1.48). Catalysed by uridine kinase: Uck2, Uck1, Uckl1.
CMP <=> CDP. ATP + CMP <=> ADP + CDP (R00512, EC 2.7.4.14). Catalysed by UMP-CMP kinase: Cmpk1.
Cytidine => CMP. GTP + Cytidine <=> GDP + CMP (R00517, EC 2.7.1.48). Catalysed by uridine kinase: Uck2, Uck1, Uckl1.
Cytidine => Uridine. Cytidine + H2O <=> Uridine + Ammonia (R01878, EC 3.5.4.5). Catalysed by cytidine deaminase: Cda (101954860).
dCTP => dCMP. dCTP + H2O <=> dCMP + Diphosphate (R01668, EC 3.6.1.12). Catalysed by dCTP diphosphatase: Dctpp1 (101955288), 110597093.
dCMP => dUMP. dCMP + H2O <=> dUMP + Ammonia (R01663, EC 3.5.4.12). Catalysed by dCMP deaminase: Dctd (101954359).
dUMP => dUDP. ATP + dUMP <=> ADP + dUDP (R02098, EC 2.7.4.9). Catalysed by dTMP kinase: Dtymk.
dUMP => Deoxyuridine. dUMP + H2O <=> Deoxyuridine + Orthophosphate (R02102, EC 3.1.3.5). Catalysed by 5'-nucleotidase: Nt5c, Nt5dc4, Nt5c1a, Nt5c1b, Nt5c2, 101975376, 101978535; 5'-nucleotidase: Nt5e.
Deoxyuridine => dUMP. ATP + Deoxyuridine <=> ADP + dUMP (R02099, EC 2.7.1.21). Catalysed by thymidine kinase: Tk2 (101967049), Tk1 (101974018).
dCMP => Deoxycytidine. dCMP + H2O <=> Deoxycytidine + Orthophosphate (R01664, EC 3.1.3.5). Catalysed by 5'-nucleotidase: Nt5c, Nt5dc4, Nt5c1a, Nt5c1b, Nt5c2, 101975376, 101978535; 5'-nucleotidase: Nt5e.
Deoxycytidine => dCMP. ATP + Deoxycytidine <=> ADP + dCMP (R01666, EC 2.7.1.74). Catalysed by deoxycitidine/deoxyadenosine/deoxyguanosine kinase: Dck.
dCMP <=> dCDP. ATP + dCMP <=> ADP + dCDP (R01665, EC 2.7.4.14). Catalysed by UMP-CMP kinase: Cmpk1.
Deoxycytidine => Deoxyuridine. Deoxycytidine + H2O <=> Deoxyuridine + Ammonia (R02485, EC 3.5.4.5). Catalysed by cytidine deaminase: Cda.
dTMP => Thymidine. dTMP + H2O <=> Thymidine + Orthophosphate (R01569, EC 3.1.3.5). Catalysed by 5'-nucleotidase: Nt5c, Nt5dc4, Nt5c1a, Nt5c1b, Nt5c2, 101975376, 101978535; 5'-nucleotidase: Nt5e.
Thymidine => dTMP. ATP + Thymidine <=> ADP + dTMP (R01567, EC 2.7.1.21). Catalysed by thymidine kinase: Tk2, Tk1.
Thymidine <=> Thymine. Thymidine + Orthophosphate <=> Thymine + 2-Deoxy-D-ribose 1-phosphate (R01570, EC 2.4.2.4). Catalysed by thymidine phosphorylase: Tymp (101977033).
dTDP => dTMP. dTDP + H2O <=> dTMP + Orthophosphate (R02092, EC 3.6.1.5). Catalysed by apyrase: Entpd3, Entpd8, 101974505, 101974791.
dTTP => dTDP. dTTP + H2O <=> dTDP + Orthophosphate (R02095, EC 3.6.1.5). Catalysed by apyrase: Entpd3, Entpd8, 101974505, 101974791.
dTTP => dTMP. dTTP + H2O <=> dTMP + Diphosphate (R11323, EC 3.6.1.9, 3.6.1.-). Catalysed by ectonucleotide pyrophosphatase/phosphodiesterase family member 1/3: Enpp3 (101964175), Enpp1 (101964456); putative bifunctional nucleoside triphosphate pyrophosphatase / methyltransferase: Asmtl (101964135).
Adenosine <=> AMP. ATP + Adenosine <=> ADP + AMP (R00185, EC 2.7.1.20). Catalysed by adenosine kinase: Adk (101964555).
Adenosine <=> Adenine. Adenosine + Orthophosphate <=> Adenine + alpha-D-Ribose 1-phosphate (R01561, EC 2.4.2.1). Catalysed by purine-nucleoside phosphorylase: Pnp; purine-nucleoside/S-methyl-5'-thioadenosine phosphorylase / adenosine deaminase: 101974441.
Xanthine => Xanthosine 5'-phosphate. Xanthosine 5'-phosphate + Diphosphate <=> Xanthine + 5-Phospho-alpha-D-ribose 1-diphosphate (R02142, EC 2.4.2.8). Catalysed by hypoxanthine phosphoribosyltransferase: Hprt1.
Xanthosine 5'-phosphate => Xanthosine. Xanthosine 5'-phosphate + H2O <=> Xanthosine + Orthophosphate (R02719, EC 3.1.3.5). Catalysed by 5'-nucleotidase: Nt5c, Nt5dc4, Nt5c1a, Nt5c1b, Nt5c2, 101975376, 101978535; 5'-nucleotidase: Nt5e.
Xanthosine <=> Xanthine. Xanthosine + Orthophosphate <=> Xanthine + alpha-D-Ribose 1-phosphate (R02297, EC 2.4.2.1). Catalysed by purine-nucleoside phosphorylase: Pnp.
ATP => ADP. ATP + H2O <=> ADP + Orthophosphate (R00086, EC 3.6.1.15, 3.6.1.5, 3.6.1.-). Catalysed by adenosinetriphosphatase: Entpd2 (101955034); apyrase: Entpd3, Entpd8, 101974505, 101974791; nucleoside-triphosphatase: Ntpcr (101959120).
ATP => AMP. ATP + H2O <=> AMP + Diphosphate (R00087, EC 3.6.1.9). Catalysed by ectonucleotide pyrophosphatase/phosphodiesterase family member 1/3: Enpp3, Enpp1.
GTP => GDP. GTP + H2O <=> GDP + Orthophosphate (R00335, EC 3.6.1.5). Catalysed by apyrase: Entpd3, Entpd8, 101974505, 101974791.
GTP => GMP. GTP + H2O <=> GMP + Diphosphate (R00426, EC 3.6.1.9). Catalysed by ectonucleotide pyrophosphatase/phosphodiesterase family member 1/3: Enpp3, Enpp1.
UTP => UDP. UTP + H2O <=> UDP + Orthophosphate (R00159, EC 3.6.1.5). Catalysed by apyrase: Entpd3, Entpd8, 101974505, 101974791.
UTP => UMP. UTP + H2O <=> UMP + Diphosphate (R00662, EC 3.6.1.9, 3.6.1.-). Catalysed by ectonucleotide pyrophosphatase/phosphodiesterase family member 1/3: Enpp3, Enpp1; putative bifunctional nucleoside triphosphate pyrophosphatase / methyltransferase: Asmtl.
CTP => CMP. CTP + H2O <=> CMP + Diphosphate (R00515, EC 3.6.1.9, 3.6.1.-). Catalysed by ectonucleotide pyrophosphatase/phosphodiesterase family member 1/3: Enpp3, Enpp1; putative bifunctional nucleoside triphosphate pyrophosphatase / methyltransferase: Asmtl.
CTP => CDP. CTP + H2O <=> CDP + Orthophosphate (R00569, EC 3.6.1.5). Catalysed by apyrase: Entpd3, Entpd8, 101974505, 101974791.
XTP => Xanthosine 5'-phosphate. XTP + H2O <=> Xanthosine 5'-phosphate + Diphosphate (R02720, EC 3.6.1.66). Catalysed by XTP/dITP diphosphohydrolase: Itpa (101965905).
dIDP <=> dITP. ATP + dIDP <=> ADP + dITP (R03530, EC 2.7.4.6). Catalysed by nucleoside-diphosphate kinase: 101972188, Nme2, Nme3, Nme7, Nme6, Nme4; adenylate/nucleoside-diphosphate kinase: Ak9.
dITP => 2'-Deoxyinosine 5'-phosphate. dITP + H2O <=> 2'-Deoxyinosine 5'-phosphate + Diphosphate (R03531, EC 3.6.1.66). Catalysed by XTP/dITP diphosphohydrolase: Itpa.
2'-Deoxyinosine 5'-phosphate => Deoxyinosine. 2'-Deoxyinosine 5'-phosphate + H2O <=> Deoxyinosine + Orthophosphate (R12958, EC 3.1.3.5). Catalysed by 5'-nucleotidase: Nt5c, Nt5dc4, Nt5c1a, Nt5c1b, Nt5c2, 101975376, 101978535; 5'-nucleotidase: Nt5e.
Deoxyinosine <=> Hypoxanthine. Deoxyinosine + Orthophosphate <=> Hypoxanthine + 2-Deoxy-D-ribose 1-phosphate (R02748, EC 2.4.2.1). Catalysed by purine-nucleoside phosphorylase: Pnp.
dIDP => 2'-Deoxyinosine 5'-phosphate. dIDP + H2O <=> 2'-Deoxyinosine 5'-phosphate + Orthophosphate (R10235, EC 3.6.1.64). Catalysed by U8 snoRNA-decapping enzyme: 101960675, Nudt16 (101965734).
ITP => IDP. ITP + H2O <=> IDP + Orthophosphate (R00719, EC 3.6.1.5). Catalysed by apyrase: Entpd3, Entpd8, 101974505, 101974791.
IDP <=> ITP. ATP + IDP <=> ADP + ITP (R00722, EC 2.7.4.6). Catalysed by nucleoside-diphosphate kinase: 101972188, Nme2, Nme3, Nme7, Nme6, Nme4; adenylate/nucleoside-diphosphate kinase: Ak9.
IDP => IMP. IDP + H2O <=> IMP + Orthophosphate (R00961, EC 3.6.1.5, 3.6.1.6, 3.6.1.64). Catalysed by apyrase: Entpd3, Entpd8, 101974505, 101974791; ectonucleoside triphosphate diphosphohydrolase 5/6: Entpd5, Entpd6; soluble calcium-activated nucleotidase 1: Cant1; ectonucleoside triphosphate diphosphohydrolase 4: Entpd4; U8 snoRNA-decapping enzyme: 101960675, Nudt16.
dAMP <=> dADP. ATP + dAMP <=> ADP + dADP (R01547, EC 2.7.4.3). Catalysed by adenylate kinase: 101958018, Ak1, Ak2, 101966007, Ak8, Ak7, Ak4, Ak5; adenylate kinase: Ak6; adenylate/nucleoside-diphosphate kinase: Ak9.
dAMP => Deoxyadenosine. dAMP + H2O <=> Deoxyadenosine + Orthophosphate (R02088, EC 3.1.3.5). Catalysed by 5'-nucleotidase: Nt5c, Nt5dc4, Nt5c1a, Nt5c1b, Nt5c2, 101975376, 101978535; 5'-nucleotidase: Nt5e.
Deoxyadenosine => dAMP. ATP + Deoxyadenosine <=> ADP + dAMP (R02089, EC 2.7.1.76). Catalysed by deoxycitidine/deoxyadenosine/deoxyguanosine kinase: Dck.
Deoxyadenosine => Deoxyinosine. Deoxyadenosine + H2O <=> Deoxyinosine + Ammonia (R02556, EC 3.5.4.4). Catalysed by adenosine deaminase: 101972479, Ada; adenosine deaminase CECR1: Ada2.
Deoxyadenosine <=> Adenine. Deoxyadenosine + Orthophosphate <=> Adenine + 2-Deoxy-D-ribose 1-phosphate (R02557, EC 2.4.2.1). Catalysed by purine-nucleoside phosphorylase: Pnp.

This pathway is Nucleotide metabolism - Ictidomys tridecemlineatus (thirteen-lined ground squirrel).
KEGG pathway iti01232
Class: Pathway map

[Modules complete in this genome]
Adenine ribonucleotide biosynthesis, IMP => ADP,ATP (M00049)
Guanine ribonucleotide biosynthesis, IMP => GDP,GTP (M00050)
Pyrimidine ribonucleotide biosynthesis, UMP => UDP/UTP,CDP/CTP (M00052)
Deoxyribonucleotide biosynthesis, ADP/GDP/CDP/UDP => dATP/dGTP/dCTP/dUTP (M00053)
Pyrimidine deoxyribonucleotide biosynthesis, UDP => dTTP (M00938)
Guanine ribonucleotide degradation, GMP => Urate (M00959)
Adenine ribonucleotide degradation, AMP => Urate (M00958)
